Valine, leucine and isoleucine degradation in Tetragenococcus halophilus NBRC 12172
Subsystem of KBase model GCF_000283615.1, a genome-scale metabolic model of Tetragenococcus halophilus NBRC 12172. It holds 8 reactions and 1 gene.
The model file names no subsystems; reactions are grouped by the subsystem or pathway that their identifiers have in BiGG, VMH, KEGG or MetaCyc, so a group may be only a fragment of its pathway.

- 2-Oxoglutarate + L-Isoleucine <=> L-Glutamate + 3MOP in the cytosol. L-Isoleucine:2-oxoglutarate aminotransferase (EC 2.6.1.42), encoded by TEH_RS02740.
- 2-Oxoglutarate + L-Valine <=> L-Glutamate + 3-Methyl-2-oxobutanoate in the cytosol. L-Valine:2-oxoglutarate aminotransferase (EC 2.6.1.42, 2.6.1.6), encoded by TEH_RS02740.
- 2-Oxoglutarate + L-Leucine <=> L-Glutamate + 4MOP in the cytosol. L-Leucine:2-oxoglutarate aminotransferase (EC 2.6.1.42, 2.6.1.6, 2.6.1.67), encoded by TEH_RS02740.
- Acetyl-CoA + Propionyl-CoA => CoA + 2-Methylacetoacetyl-CoA in the cytosol. acetyl-CoA:propanoyl-CoA 2-C-acetyltransferase (EC 2.3.1.16, 2.3.1.9), no gene assigned.
- NADH + H+ + 2-Methylacetoacetyl-CoA => NAD + 2-methyl-3-hydroxy-butyryl-CoA in the cytosol. (2S,3S)-3-hydroxy-2-methylbutanoyl-CoA:NAD+ oxidoreductase (EC 1.1.1.178, 1.1.1.35), no gene assigned.
- 2-methyl-3-hydroxy-butyryl-CoA => H2O + Tiglyl-CoA in the cytosol. (2S,3S)-3-Hydroxy-2-methylbutanoyl-CoA hydro-liase (EC 4.2.1.17), no gene assigned.
- HMG-CoA => H2O + 3-Methylglutaconyl-CoA in the cytosol. (S)-3-Hydroxy-3-methylglutaryl-CoA hydro-lyase (trans-3-methylglutaconyl-CoA-forming) (EC 4.2.1.18), no gene assigned.
- ADP + Phosphate + H+ + 3-Methylglutaconyl-CoA => ATP + H2CO3 + Dimethylacryloyl-CoA in the cytosol. 3-Methylcrotonoyl-CoA:carbon-dioxide ligase (ADP-forming) (EC 6.4.1.4), no gene assigned.